Cardiolipin Biosynthesis CL(18:1(9Z)/18:2(9Z,12Z)/18:1(9Z)/18:4(6Z,9Z,12Z,15Z)) (SMP0292271)

Organism: Mus musculus
Category: Metabolite Pathway / Metabolic

Reactions among these elements:
1. Dihydroxyacetone phosphate + NADH => Glycerol 3-phosphate + NAD; enzyme: Glycerol-3-phosphate dehydrogenase [NAD(+)], cytoplasmic (Gpd1)
2. Oleoyl-CoA + Glycerol 3-phosphate => Coenzyme A + LysoPA(18:1(9Z)/0:0); enzyme: Glycerol-3-phosphate acyltransferase (Gpam), glycerol-3-phosphate acyltransferase
3. LysoPA(18:1(9Z)/0:0) + Linoleoyl-CoA => PA(18:1(9Z)/18:2(9Z,12Z)) + Coenzyme A; enzyme: 1-Acyl-sn-glycerol-3-phosphate acyltransferase epsilon (Agpat5)
4. Cytidine triphosphate + PA(18:1(9Z)/18:2(9Z,12Z)) => Pyrophosphate + CDP-DG(18:1(9Z)/18:2(9Z,12Z)); enzyme: Phosphatidate cytidylyltransferase 2 (Cds2)
5. CDP-DG(18:1(9Z)/18:2(9Z,12Z)) + Glycerol 3-phosphate => PGP(18:1(9Z)/18:2(9Z,12Z)) + Cytidine monophosphate; enzyme: CDP-diacylglycerol--glycerol-3-phosphate 3-phosphatidyltransferase, mitochondrial (Pgs1)

Proteins:
Glycerol-3-phosphate dehydrogenase [NAD(+)], cytoplasmic (Gpd1, P13707); Glycerol-3-phosphate dehydrogenase [NAD(+)], cytoplasmic (Gpd1, Q5DTS5); 1-Acyl-sn-glycerol-3-phosphate acyltransferase epsilon (Agpat5, Q9D1E8); 1-acyl-sn-glycerol-3-phosphate acyltransferase epsilon (Agpat5, Q8CGN6); Phosphatidate cytidylyltransferase 2 (Cds2, Q99L43); Phosphatidate cytidylyltransferase 2 (Cds2, Q6NSU1); CDP-diacylglycerol--glycerol-3-phosphate 3-phosphatidyltransferase, mitochondrial (Pgs1, Q8BHF7); CDP-diacylglycerol--glycerol-3-phosphate 3-phosphatidyltransferase, mitochondrial (Pgs1, Q8R4R7); Phosphatidylglycerophosphatase and protein-tyrosine phosphatase 1 (Ptpmt1, Q66GT5); Phosphatidylglycerophosphatase and protein-tyrosine phosphatase 1 (Ptpmt1, Q9D622); Glycerol-3-phosphate acyltransferase; Cardiolipin synthase

Genes in the diagram:
Gpam, Crls1

Metabolites:
CDP-DG(18:1(9Z)/18:2(9Z,12Z)); Coenzyme A; Cytidine monophosphate; Cytidine triphosphate; Dihydroxyacetone phosphate; Glycerol 3-phosphate; Hydrogen Ion; Linoleoyl-CoA; LysoPA(18:1(9Z)/0:0); NAD; NADH; Oleoyl-CoA; PA(18:1(9Z)/18:2(9Z,12Z)); PG(16:0/16:0); PGP(18:1(9Z)/18:2(9Z,12Z)); Phosphate; Pyrophosphate; Water

Description:
Cardiolipin (CL) is an important component of the inner mitochondrial membrane where it constitutes about 20% of the total lipid composition. It is essential for the optimal function of numerous enzymes that are involved in mitochondrial energy metabolism (Wikipedia). Cardiolipin biosynthesis occurs mainly in the mitochondria, but there also exists an alternative synthesis route for CDP-diacylglycerol that takes place in the endoplasmic reticulum. This second route may supplement this pathway. All membrane-localized enzymes are coloured dark green in the image. First, dihydroxyacetone phosphate (or glycerone phosphate) from glycolysis is used by the cytosolic enzyme glycerol-3-phosphate dehydrogenase [NAD(+)] to synthesize sn-glycerol 3-phosphate. Second, the mitochondrial outer membrane enzyme glycerol-3-phosphate acyltransferase esterifies an acyl-group to the sn-1 position of sn-glycerol 3-phosphate to form 1-acyl-sn-glycerol 3-phosphate (lysophosphatidic acid or LPA). Third, the enzyme 1-acyl-sn-glycerol-3-phosphate acyltransferase converts LPA into phosphatidic acid (PA or 1,2-diacyl-sn-glycerol 3-phosphate) by esterifying an acyl-group to the sn-2 position of the glycerol backbone. PA is then transferred to the inner mitochondrial membrane to continue cardiolipin synthesis. Fourth, magnesium-dependent phosphatidate cytidylyltransferase catalyzes the conversion of PA into CDP-diacylglycerol. Fifth, CDP-diacylglycerol--glycerol-3-phosphate 3-phosphatidyltransferase synthesizes phosphatidylglycerophosphate (PGP). Sixth, phosphatidylglycerophosphatase and protein-tyrosine phosphatase dephosphorylates PGP to form phosphatidylglycerol (PG). Last, cardiolipin synthase catalyzes the synthesis of cardiolipin by transferring a phosphatidyl group from a second CDP-diacylglycerol to PG. It requires a divalent metal cation cofactor.

References:
PMID 3027100, PMID 3755721, PMID 3015943, PMID 1721057, PMID 16682971, PMID 16141072